One subsystem of Model Exported from COBRA Toolbox (emilpaulitz/PCM), a genome-scale metabolic model of an organism or community that the file does not name: 3 reactions and 3 genes.

- O2, oxygen [chloroplast] + [FA0101] FA 18:3(9Z,12Z,15Z) [chloroplastMembrane] + 0.381432 prot_G00212 [chloroplast] -> [FA0200] FA 18:3;O2 [(9Z,11E,15Z)-(13S)-Hydroperoxyoctadeca-9,11,15-trienoate] [chloroplastMembrane]. 13-lipoperoxidase (EC 1.13.11.12), encoded by ATAre_2_1G59750.
- O2, oxygen [chloroplast] + [FA0101] FA 18:3(9Z,12Z,15Z) [chloroplastMembrane] + 0.382153 prot_G00031 [chloroplast] -> [FA0200] FA 18:3;O2 [(9Z,11E,15Z)-(13S)-Hydroperoxyoctadeca-9,11,15-trienoate] [chloroplastMembrane]. 13-lipoperoxidase (EC 1.13.11.12), encoded by ATAre_2_1G64450.
- O2, oxygen [chloroplast] + [FA0101] FA 18:3(9Z,12Z,15Z) [chloroplastMembrane] + 0.372504 prot_G00863 [chloroplast] -> [FA0200] FA 18:3;O2 [(9Z,11E,15Z)-(13S)-Hydroperoxyoctadeca-9,11,15-trienoate] [chloroplastMembrane]. 13-lipoperoxidase (EC 1.13.11.12), encoded by ATAre_2_3G40940.

Subsystem: MetaCyc:alpha-linolenate metabolites biosynthesis